L-valine biosynthesis in an organism or community that the file does not name
Subsystem of B_producta (DriesClose/Validation-PaRMMoSaHN), a genome-scale metabolic model of an organism or community that the file does not name. It holds 21 reactions and 8 genes.

reaction | equation | compartment | EC | gene rule | PMID
L-Leucine:2-oxoglutarate aminotransferase | 2-Oxoglutarate + L-Leucine <=> L-Glutamate + 4MOP | cytosol | 2.6.1.42 | OCPOBL_25670 | -
L-Valine:2-oxoglutarate aminotransferase | 2-Oxoglutarate + L-Valine <=> L-Glutamate + 3-Methyl-2-oxobutanoate | cytosol | 2.6.1.42 | OCPOBL_25670 | -
L-Isoleucine:2-oxoglutarate aminotransferase | 2-Oxoglutarate + L-Isoleucine <=> L-Glutamate + 3MOP | cytosol | 2.6.1.42 | OCPOBL_25670 | -
(R)-2,3-Dihydroxy-3-methylbutanoate:NADP+ oxidoreductase (isomerizing) | NADP + (2R)-2,3-dihydroxy-3-methylbutanoate <=> H+ + NADPH + (2S)-2-hydroxy-2-methyl-3-oxobutanoate | cytosol | 1.1.1.86, 1.1.1.89 | OCPOBL_09750 | -
(S)-2-Acetolactate pyruvate-lyase (carboxylating) | TPP + (2S)-2-hydroxy-2-methyl-3-oxobutanoate <=> Pyruvate + 2-Hydroxyethyl-ThPP | cytosol | 2.2.1.6, 4.1.3.18 | OCPOBL_03995 or OCPOBL_27655 | -
pyruvate:pyruvate acetaldehydetransferase (decarboxylating) | H+ + 2 Pyruvate => CO2 + ALCTT | cytosol | 2.2.1.6, 4.1.3.18 | OCPOBL_03995 or OCPOBL_27655 | -
2-Acetolactate pyruvate-lyase (carboxylating) | ALCTT + TPP <=> Pyruvate + 2-Hydroxyethyl-ThPP | cytosol | 2.2.1.6, 4.1.3.18 | OCPOBL_03995 or OCPOBL_27655 | -
pyruvate:thiamin diphosphate acetaldehydetransferase (decarboxylating) | H+ + Pyruvate + TPP => CO2 + 2-Hydroxyethyl-ThPP | cytosol | 2.2.1.6, 4.1.3.18 | OCPOBL_03995 or OCPOBL_27655 | -
(S)-2-Aceto-2-hydroxybutanoate pyruvate-lyase (carboxylating) | 2-Hydroxyethyl-ThPP + 2-Oxobutyrate <=> TPP + 2-Aceto-2-hydroxybutanoate | cytosol | 2.2.1.6, 4.1.3.18 | OCPOBL_03995 or OCPOBL_27655 | -
(S)-2-Aceto-2-hydroxybutanoate:NADP+ oxidoreductase (isomerizing) | 2-Aceto-2-hydroxybutanoate <=> (R)-3-Hydroxy-3-methyl-2-oxopentanoate | cytosol | 1.1.1.86, 1.1.1.89 | OCPOBL_09750 | -
(R)-2,3-Dihydroxy-3-methylpentanoate:NADP+ oxidoreductase (isomerizing) | NADP + 2,3-Dihydroxy-3-methylvalerate <=> H+ + NADPH + (R)-3-Hydroxy-3-methyl-2-oxopentanoate | cytosol | 1.1.1.86, 1.1.1.89 | OCPOBL_09750 | -
ketol-acid reductoisomerase (2-Acetolactate) | H+ + NADPH + 2-Aceto-2-hydroxybutanoate <=> NADP + 2,3-Dihydroxy-3-methylvalerate | cytosol | 1.1.1.86, 1.1.1.89 | OCPOBL_09750 | -
(R)-2,3-Dihydroxy-3-methylpentanoate hydro-lyase | 2,3-Dihydroxy-3-methylvalerate => H2O + 3MOP | cytosol | 4.2.1.9 | OCPOBL_03990 or OCPOBL_16680 or OCPOBL_18315 or OCPOBL_24255 | -
dihydroxy-acid dehydratase (2,3-dihydroxy-3-methylpentanoate) | 2,3-Dihydroxy-3-methylvalerate => H2O + (R)-2-Oxo-3-methylpentanoate | cytosol | 4.2.1.9 | OCPOBL_03990 or OCPOBL_16680 or OCPOBL_18315 or OCPOBL_24255 | -
pyruvate:2-oxobutanoate acetaldehydetransferase (decarboxylating) | H+ + Pyruvate + 2-Oxobutyrate => CO2 + 2-Aceto-2-hydroxybutanoate | cytosol | 2.2.1.6, 4.1.3.18 | OCPOBL_03995 or OCPOBL_27655 | -
pyruvate:pyruvate acetaldehydetransferase (decarboxylating) | H+ + 2 Pyruvate => CO2 + (2S)-2-hydroxy-2-methyl-3-oxobutanoate | cytosol | 2.2.1.6, 4.1.3.18 | OCPOBL_03995 or OCPOBL_27655 | -
(S)-2-Acetolactate methylmutase | (2S)-2-hydroxy-2-methyl-3-oxobutanoate <=> 2-Oxo-3-hydroxyisovalerate | cytosol | 1.1.1.86, 1.1.1.89 | OCPOBL_09750 | -
(R)-2,3-Dihydroxy-3-methylbutanoate:NADP+ oxidoreductase (isomerizing) | NADP + 2,3-Dihydroxy-isovalerate <=> H+ + NADPH + 2-Oxo-3-hydroxyisovalerate | cytosol | 1.1.1.86, 1.1.1.89 | OCPOBL_09750 | -
2,3-Dihydroxy-3-methylbutanoate:NADP+ oxidoreductase (isomerizing) | H+ + ALCTT + NADPH => NADP + 2,3-Dihydroxy-isovalerate | cytosol | 1.1.1.86, 1.1.1.89 | OCPOBL_09750 | -
2,3-Dihydroxy-3-methylbutanoate hydro-lyase | 2,3-Dihydroxy-isovalerate => H2O + 3-Methyl-2-oxobutanoate | cytosol | 4.2.1.9 | OCPOBL_03990 or OCPOBL_16680 or OCPOBL_18315 or OCPOBL_24255 | -
(R)-2,3-Dihydroxy-3-methylbutanoate hydro-lyase | (2R)-2,3-dihydroxy-3-methylbutanoate => H2O + 3-Methyl-2-oxobutanoate | cytosol | 4.2.1.9 | OCPOBL_03990 or OCPOBL_16680 or OCPOBL_18315 or OCPOBL_24255 | -

Genes: OCPOBL_03995, OCPOBL_27655, OCPOBL_25670, OCPOBL_03990, OCPOBL_16680, OCPOBL_18315, OCPOBL_24255, OCPOBL_09750